CoA synthesis in Homo sapiens
Subsystem of Context-specific HBEC model from Recon3D via FASTCORE (MSBIDynamics/HMPV-Host-VBOF), a genome-scale metabolic model of Homo sapiens. It holds 14 reactions and 9 genes.

reaction | equation | compartment | EC | gene rule | PMID
ATP:Pantothenate 4-Phosphotransferase | ATP + Pantetheine → H+ + ADP + Pantetheine 4-Phosphate | mitochondrion | 2.7.1.33 | PANK3 or PANK2 or PANK1 or PANK4 | 13163064, 15105273, 15659606
ATP:Pantetheine-4-Phosphate Adenylyltransferase | H+ + ATP + Pantetheine 4-Phosphate → Diphosphate + Dephospho Coenzyme A | mitochondrion | 2.7.7.3 | COASY | 11923312, 11994049, 13163064, 15893380
ATP:Dephospho Coenzyme A 3-Phosphotransferase | ATP + Dephospho Coenzyme A → H+ + CoA + ADP | mitochondrion | 2.7.1.24 | COASY | 11923312, 11994049, 13163064, 15893380
N-[(R)-4-Phosphopantothenoyl]-L-Cysteine Carboxy-Lyase | H+ + N-((R)-4-Phosphopantothenoyl)-L-Cysteine ⇌ CO2 + Pantetheine 4-Phosphate | mitochondrion | 4.1.1.36 | PPCDC | 11923312, 13630913, 15893380, 4459135, 6061681
N- ((R)-Pantothenoyl)-L-Cysteine Carboxy-Lyase | H+ + N-[(R)-Pantothenoyl]-L-Cysteinate → CO2 + Pantetheine | cytoplasm | 4.1.1.30 | - | 13163064
ATP:Pantothenate 4-Phosphotransferase | ATP + Pantetheine ⇌ H+ + ADP + Pantetheine 4-Phosphate | cytoplasm | 2.7.1.33 | PANK3 or PANK2 or PANK1 or PANK4 | 13163064, 15105273, 15659606
Phosphopantetheine Adenylyltransferase (Ec 2.7.7.3) | H+ + ATP + Pantetheine 4-Phosphate → Diphosphate + Dephospho Coenzyme A | cytoplasm | - | COASY | -
Dephospho Coenzyme A Kinase | ATP + Dephospho Coenzyme A → H+ + ADP + CoA | cytoplasm | 2.7.1.24 | COASY | -
3-Hydroxyisobutyryl Coenzyme A Hydrolase | H2O + 3-Hydroxypropanoyl Coenzyme A → H+ + CoA + 3-Hydroxypropionate | mitochondrion | 3.1.2.4 | HIBCH | 10989434, 8188708, 8824301
Pantothenate Kinase | ATP + (R)-Pantothenate → H+ + ADP + D-4-Phosphopantothenate | cytoplasm | 2.7.1.33 | PANK3 or PANK2 or PANK1 or PANK1 or PANK2 or PANK1 or PANK2 or PANK2 or PANK4 | -
Phosphopantothenate-Cysteine Ligase | ATP + L-Cysteine + D-4-Phosphopantothenate → H+ + AMP + Diphosphate + N-((R)-4-Phosphopantothenoyl)-L-Cysteine | cytoplasm | 3.1.3.4 | PPCS | -
(R)-4-Phosphopantothenate:L-Cysteine Ligase Ec:6.3.2.5 | L-Cysteine + Cytidine-5'-Triphosphate + D-4-Phosphopantothenate → H+ + Diphosphate + Cytidine 5'-Monophosphate + N-((R)-4-Phosphopantothenoyl)-L-Cysteine | cytoplasm | 6.3.2.5 | PPCS | 11923312, 12906824, 15893380
[Acyl-Carrier-Protein] 4-Pantetheine-Phosphohydrolase | H2O + Acyl Carrier Protein → Pantetheine 4-Phosphate + Apo-ACP | cytoplasm | 3.1.4.14 | - | 220505, 5671058
CoA:Apo-[Acyl-Carrier-Protein] Pantetheinephosphotransferase | CoA + Apo-ACP → Adenosine 3,5-Bismonophosphate + Acyl Carrier Protein | cytoplasm | 2.7.8.7 | AASDHPPT | 12815048, 4561013